One subsystem of iCEM (opencobra/cobratoolbox), a genome-scale metabolic model of Homo sapiens: 16 reactions and 26 genes.

reaction | equation | compartment | EC | gene rule | PMID
ATP-Citrate lyase | ATP(4-) + Coenzyme A + Citrate => ADP + hydrogenphosphate + Acetyl-CoA + Oxaloacetate | cytosol | 2.3.3.8, 4.1.3.6 | (ACLY) or (ACLY) | -
Malate dehydrogenase | Nicotinamide adenine dinucleotide + (S)-malate(2-) <=> proton + Nicotinamide adenine dinucleotide - reduced + Oxaloacetate | cytosol | 1.1.1.299, 1.1.1.37 | (MDH1B) or (MDH1) | -
Aconitate hydratase | Citrate <=> Isocitrate | cytosol | 4.2.1.3 | (IREB2) or (ACO1) | -
ICDHy | Nicotinamide adenine dinucleotide phosphate + Isocitrate => Nicotinamide adenine dinucleotide phosphate - reduced + 2-Oxoglutarate + CO2 | cytosol | - | IDH1 | -
Citrate lyase | Citrate => Acetate + Oxaloacetate | cytosol | 4.1.3.6 | (CLYBL) or (CLYBL) | -
Fumarase | H2O + Fumarate <=> (S)-malate(2-) | cytosol | 4.2.1.2 | FH | -
Succinate dehydrogenase | Flavin adenine dinucleotide oxidized + Succinate <=> Flavin adenine dinucleotide reduced + Fumarate | mitochondrion | 1.3.5.1 | SDHA and SDHD and SDHC and SDHB | -
Fumarase  mitochondrial | H2O + Fumarate <=> (S)-malate(2-) | mitochondrion | 4.2.1.2 | FH | -
Malate dehydrogenase  mitochondrial | Nicotinamide adenine dinucleotide + (S)-malate(2-) <=> proton + Nicotinamide adenine dinucleotide - reduced + Oxaloacetate | mitochondrion | 1.1.1.299, 1.1.1.37 | MDH2 | -
Citrate synthase | H2O + Acetyl-CoA + Oxaloacetate => proton + Coenzyme A + Citrate | mitochondrion | 2.3.3.1, 2.3.3.16, 2.3.3.3 | (CS) or (CS) | -
Aconitate hydratase | Citrate <=> Isocitrate | mitochondrion | 4.2.1.3 | ACO2 | -
Isocitrate dehydrogenase  NAD | Nicotinamide adenine dinucleotide + Isocitrate => 2-Oxoglutarate + Nicotinamide adenine dinucleotide - reduced + CO2 | mitochondrion | 1.1.1.286, 1.1.1.41 | (IDH3G and IDH3B and IDH3A) or (IDH3B and IDH3G and IDH3A) or (IDH3B and IDH3G and IDH3A) or (IDH3B and IDH3G and IDH3A) or (IDH3G and IDH3A and IDH3B) or (IDH3G and IDH3A and IDH3B) | -
2-oxoglutarate dehydrogenase | 2-Oxoglutarate + Coenzyme A + Nicotinamide adenine dinucleotide => Nicotinamide adenine dinucleotide - reduced + CO2 + Succinyl-CoA | mitochondrion | 1.2.1.52, 1.2.4.2, 1.8.1.4 | (OGDH) and (DLD and PDHX) and (DLST) or (OGDH) and (DLD and PDHX) and (DLST) | -
Succinyl-CoA ligase (GDP-forming) | Coenzyme A + GTP + Succinate <=> hydrogenphosphate + GDP + Succinyl-CoA | mitochondrion | 6.2.1.4 | SUCLG1 and SUCLG2 | -
Succinate  CoA ligase  ADP forming | Coenzyme A + ATP(4-) + Succinate <=> ADP + hydrogenphosphate + Succinyl-CoA | mitochondrion | 6.2.1.5 | SUCLG1 and SUCLA2 | -
ICDHyrm | Nicotinamide adenine dinucleotide phosphate + Isocitrate <=> Nicotinamide adenine dinucleotide phosphate - reduced + 2-Oxoglutarate + CO2 | mitochondrion | - | IDH2 | -

Subsystem: Citric Acid Cycle